# Glyoxylate and dicarboxylate metabolism - Mesorhizobium sp. AaZ16
KEGG pathway meaa00630
Organism: Mesorhizobium sp. AaZ16 (Prokaryotes > Bacteria > Alphaproteobacteria > Mesorhizobium)
Genes are placed on KEGG's reference pathway by orthology. The organism may not use every step.
Class: Metabolism > Carbohydrate metabolism

## Propanoyl-CoA metabolism, propanoyl-CoA => succinyl-CoA (module M00741, complete in this genome)
1) Propanoyl-CoA => (S)-Methylmalonyl-CoA. ATP + Propanoyl-CoA + HCO3- <=> ADP + Orthophosphate + (S)-Methylmalonyl-CoA (R01859, EC 6.4.1.3). Catalysed by propionyl-CoA carboxylase alpha subunit: ACG873_11550; propionyl-CoA carboxylase beta subunit: ACG873_11835.
2) (S)-Methylmalonyl-CoA => (R)-Methylmalonyl-CoA. (R)-Methylmalonyl-CoA <=> (S)-Methylmalonyl-CoA (R02765, EC 5.1.99.1). Catalysed by methylmalonyl-CoA/ethylmalonyl-CoA epimerase: mce (ACG873_14920).
3) (R)-Methylmalonyl-CoA <=> Succinyl-CoA (R00833, EC 5.4.99.2). Catalysed by methylmalonyl-CoA mutase: scpA (ACG873_05720), ACG873_05725.

## Glyoxylate cycle (module M00012, partly present)
1) Acetyl-CoA + Oxaloacetate <=> Citrate. Citrate + CoA <=> Acetyl-CoA + H2O + Oxaloacetate (R00351, EC 2.3.3.1). Catalysed by citrate synthase: gltA (ACG873_11195), ACG873_27080.
2) Citrate <=> cis-Aconitate. Reaction R01325. No gene is listed for this step.
3) cis-Aconitate <=> Isocitrate. Reaction R01900. No gene is listed for this step.
4) Isocitrate => Glyoxylate. Isocitrate <=> Succinate + Glyoxylate (R00479, EC 4.1.3.1). Catalysed by isocitrate/methylisocitrate lyase: aceA (ACG873_30610).
5) Acetyl-CoA + Glyoxylate => (S)-Malate. Reaction R00472 or R00473 then R10612. No gene is listed for this step.
6) (S)-Malate <=> Oxaloacetate. (S)-Malate + NAD+ <=> Oxaloacetate + NADH + H+ (R00342, EC 1.1.1.37). Catalysed by malate dehydrogenase: mdh (ACG873_23705).

## Further reactions
- Acetyl-CoA => Acetoacetyl-CoA. 2 Acetyl-CoA <=> CoA + Acetoacetyl-CoA (R00238, EC 2.3.1.9). Catalysed by acetyl-CoA C-acetyltransferase: ACG873_05685, ACG873_07950, ACG873_22170, ACG873_29525.
- Acetoacetyl-CoA => (R)-3-Hydroxybutanoyl-CoA. (R)-3-Hydroxybutanoyl-CoA + NADP+ <=> Acetoacetyl-CoA + NADPH + H+ (R01977, EC 1.1.1.36). Catalysed by acetoacetyl-CoA reductase: phbB (ACG873_22175).
- (2S)-Ethylmalonyl-CoA <=> (2R)-Ethylmalonyl-CoA (R09979, EC 5.1.99.1). Catalysed by methylmalonyl-CoA/ethylmalonyl-CoA epimerase: mce.
- D-Ribulose 1,5-bisphosphate => 2-Phosphoglycolate + 3-Phospho-D-glycerate. D-Ribulose 1,5-bisphosphate + Oxygen <=> 3-Phospho-D-glycerate + 2-Phosphoglycolate (R03140, EC 4.1.1.39). Catalysed by ribulose-bisphosphate carboxylase large chain: ACG873_04625; ribulose-bisphosphate carboxylase small chain: ACG873_04620.
- 2-Phosphoglycolate => Glycolate. 2-Phosphoglycolate + H2O <=> Glycolate + Orthophosphate (R01334, EC 3.1.3.18). Catalysed by phosphoglycolate phosphatase: gph (ACG873_04600), ACG873_11545, ACG873_12115, ACG873_29335.
- Glycolate + Oxygen <=> Glyoxylate + Hydrogen peroxide (R00475, EC 1.1.3.15). Catalysed by glycolate dehydrogenase FAD-linked subunit: ACG873_30905; glycolate dehydrogenase iron-sulfur subunit: glcF (ACG873_30920).
- Glyoxylate + L-Glutamate => 2-Oxoglutarate + Glycine. Glycine + 2-Oxoglutarate <=> Glyoxylate + L-Glutamate (R00372, EC 2.6.1.44, 2.6.1.-). Catalysed by alanine-glyoxylate transaminase / serine-glyoxylate transaminase / serine-pyruvate transaminase: ACG873_00695; 2-aminoadipate transaminase: ACG873_03410, ACG873_03485.
- Glyoxylate => Glycine. L-Alanine + Glyoxylate <=> Pyruvate + Glycine (R00369, EC 2.6.1.44, 2.6.1.-). Catalysed by alanine-glyoxylate transaminase / serine-glyoxylate transaminase / serine-pyruvate transaminase: ACG873_00695; 2-aminoadipate transaminase: ACG873_03410, ACG873_03485.
- Glycine => L-Serine. 5,10-Methylenetetrahydrofolate + Glycine + H2O <=> Tetrahydrofolate + L-Serine (R00945, EC 2.1.2.1). Catalysed by glycine hydroxymethyltransferase: glyA (ACG873_08500), glyA (ACG873_32430).
- L-Serine + Glyoxylate <=> Hydroxypyruvate + Glycine (R00588, EC 2.6.1.45). Catalysed by alanine-glyoxylate transaminase / serine-glyoxylate transaminase / serine-pyruvate transaminase: ACG873_00695.
- Hydroxypyruvate => D-Glycerate. D-Glycerate + NAD+ <=> Hydroxypyruvate + NADH + H+ (R01388, EC 1.1.1.26, 1.1.1.81). Catalysed by glyoxylate reductase: ACG873_30805; glyoxylate/hydroxypyruvate reductase: ACG873_17275, ACG873_28585.
- Hydroxypyruvate => D-Glycerate. D-Glycerate + NADP+ <=> Hydroxypyruvate + NADPH + H+ (R01392, EC 1.1.1.79, 1.1.1.81). Catalysed by glyoxylate/hydroxypyruvate reductase: ACG873_17275, ACG873_28585.
- Glycine => Ammonia. Glycine + Tetrahydrofolate + NAD+ <=> 5,10-Methylenetetrahydrofolate + Ammonia + CO2 + NADH + H+ (R01221, EC 1.4.1.27). Catalysed by dihydrolipoyl dehydrogenase: lpdA (ACG873_10780), lpdA (ACG873_23660); glycine cleavage system T protein (aminomethyltransferase): gcvT (ACG873_09600), ACG873_21335; glycine cleavage system H protein: gcvH (ACG873_09595).
- Glyoxylate => 2-Hydroxy-3-oxopropanoate. 2 Glyoxylate <=> 2-Hydroxy-3-oxopropanoate + CO2 (R00013, EC 4.1.1.47). Catalysed by tartronate-semialdehyde synthase: gcl (ACG873_12265).
- Formate <=> CO2. Formate + NAD+ <=> H+ + CO2 + NADH (R00519, EC 1.17.1.9). Catalysed by formate dehydrogenase: ACG873_00445; formate dehydrogenase major subunit: fdhF (ACG873_29275); formate dehydrogenase iron-sulfur subunit: fdxH (ACG873_20105), ACG873_29280; formate dehydrogenase subunit delta: ACG873_29265; formate dehydrogenase subunit gamma: ACG873_20110, ACG873_29285.
- Glycolate <=> Glyoxylate. Glycolate + NADP+ <=> Glyoxylate + NADPH + H+ (R00465, EC 1.1.1.79). Catalysed by glyoxylate/hydroxypyruvate reductase: ACG873_17275, ACG873_28585.
- Glycolate => Glyoxylate. Glycolate + Acceptor <=> Glyoxylate + Reduced acceptor (R00476, EC 1.1.99.14). Catalysed by glycolate dehydrogenase FAD-linked subunit: ACG873_30905; glycolate dehydrogenase iron-sulfur subunit: glcF.
- Glycolate <=> Glyoxylate. Glycolate + NAD+ <=> Glyoxylate + NADH + H+ (R00717, EC 1.1.1.26). Catalysed by glyoxylate reductase: ACG873_30805.
- L-Glutamate => L-Glutamine. ATP + L-Glutamate + Ammonia <=> ADP + Orthophosphate + L-Glutamine (R00253, EC 6.3.1.2). Catalysed by glutamine synthetase: ACG873_09725, glnA (ACG873_09730), ACG873_10265, ACG873_19460, ACG873_19795, ACG873_30595.
- Hydroxypyruvate <=> 2-Hydroxy-3-oxopropanoate (R01394, EC 5.3.1.22). Catalysed by hydroxypyruvate isomerase: hyi (ACG873_12260).
- D-Glycerate <=> 2-Hydroxy-3-oxopropanoate. D-Glycerate + NAD+ <=> 2-Hydroxy-3-oxopropanoate + NADH + H+ (R01745, EC 1.1.1.60). Catalysed by 2-hydroxy-3-oxopropionate reductase: ACG873_12255.
- D-Glycerate <=> 2-Hydroxy-3-oxopropanoate. D-Glycerate + NADP+ <=> 2-Hydroxy-3-oxopropanoate + NADPH + H+ (R01747, EC 1.1.1.60). Catalysed by 2-hydroxy-3-oxopropionate reductase: ACG873_12255.
- D-Glycerate => 2-Phospho-D-glycerate. D-Glycerate + ATP <=> 2-Phospho-D-glycerate + ADP (R08572, EC 2.7.1.165). Catalysed by glycerate 2-kinase: ACG873_19810.
- Acetate => Acetyl-CoA. ATP + Acetate + CoA <=> AMP + Diphosphate + Acetyl-CoA (R00235, EC 6.2.1.1). Catalysed by acetyl-CoA synthetase: ACG873_20495, acs (ACG873_23040).
- 4-Hydroxy-2-oxoglutarate <=> Pyruvate + Glyoxylate (R00470, EC 4.1.3.42). Catalysed by 2-dehydro-3-deoxyphosphogluconate aldolase / (4S)-4-hydroxy-2-oxoglutarate aldolase: ACG873_19200.
- N-Formylderivatives => Formate. N-Formyl-L-glutamate + H2O <=> Formate + L-Glutamate (R00525, EC 3.5.1.68). Catalysed by N-formylglutamate deformylase: hutG (ACG873_07790).
- N-Formylderivatives => Formate. 10-Formyltetrahydrofolate + H2O <=> Formate + Tetrahydrofolate (R00944, EC 3.5.1.10). Catalysed by formyltetrahydrofolate deformylase: purU (ACG873_21120).
- meso-Tartaric acid <=> 2-Hydroxy-3-oxosuccinate. meso-Tartaric acid + NAD+ <=> 2-Hydroxy-3-oxosuccinate + NADH + H+ (R02545, EC 1.1.1.93). Catalysed by tartrate dehydrogenase/decarboxylase / D-malate dehydrogenase: ACG873_16340, ACG873_17235, ACG873_17265.
- (R,R)-Tartaric acid <=> 2-Hydroxy-3-oxosuccinate. (R,R)-Tartaric acid + NAD+ <=> 2-Hydroxy-3-oxosuccinate + NADH + H+ (R06180, EC 1.1.1.93). Catalysed by tartrate dehydrogenase/decarboxylase / D-malate dehydrogenase: ACG873_16340, ACG873_17235, ACG873_17265.

## Modules complete in this genome
- Propanoyl-CoA metabolism, propanoyl-CoA => succinyl-CoA (M00741)
